Cardiolipin Biosynthesis CL(a-13:0/i-17:0/a-25:0/i-14:0)[rac] (SMP0452620)

Organism: Homo sapiens
Category: Metabolite Pathway / Metabolic

Summary:
Cardiolipin (CL) is an important component of the inner mitochondrial membrane where it constitutes about 20% of the total lipid composition. It is essential for the optimal function of numerous enzymes that are involved in mitochondrial energy metabolism (Wikipedia). Cardiolipin biosynthesis occurs mainly in the mitochondria, but there also exists an alternative synthesis route for CDP-diacylglycerol that takes place in the endoplasmic reticulum. This second route may supplement this pathway. All membrane-localized enzymes are coloured dark green in the image. First, dihydroxyacetone phosphate (or glycerone phosphate) from glycolysis is used by the cytosolic enzyme glycerol-3-phosphate dehydrogenase [NAD(+)] to synthesize sn-glycerol 3-phosphate. Second, the mitochondrial outer membrane enzyme glycerol-3-phosphate acyltransferase esterifies an acyl-group to the sn-1 position of sn-glycerol 3-phosphate to form 1-acyl-sn-glycerol 3-phosphate (lysophosphatidic acid or LPA). Third, the enzyme 1-acyl-sn-glycerol-3-phosphate acyltransferase converts LPA into phosphatidic acid (PA or 1,2-diacyl-sn-glycerol 3-phosphate) by esterifying an acyl-group to the sn-2 position of the glycerol backbone. PA is then transferred to the inner mitochondrial membrane to continue cardiolipin synthesis. Fourth, magnesium-dependent phosphatidate cytidylyltransferase catalyzes the conversion of PA into CDP-diacylglycerol. Fifth, CDP-diacylglycerol--glycerol-3-phosphate 3-phosphatidyltransferase synthesizes phosphatidylglycerophosphate (PGP). Sixth, phosphatidylglycerophosphatase and protein-tyrosine phosphatase dephosphorylates PGP to form phosphatidylglycerol (PG). Last, cardiolipin synthase catalyzes the synthesis of cardiolipin by transferring a phosphatidyl group from a second CDP-diacylglycerol to PG. It requires a divalent metal cation cofactor.

Reactions among these elements:
1. Dihydroxyacetone phosphate + NADH => Glycerol 3-phosphate + NAD; catalyst: Glycerol-3-phosphate dehydrogenase [NAD(+)], cytoplasmic (GPD1)
2. Anteisotridecanoyl-CoA + Glycerol 3-phosphate => Coenzyme A + LysoPA(a-13:0/0:0); catalyst: Glycerol-3-phosphate acyltransferase (GPAM)
3. LysoPA(a-13:0/0:0) + Isoheptadecanoyl-CoA => PA(a-13:0/i-17:0) + Coenzyme A; catalyst: 1-Acyl-sn-glycerol-3-phosphate acyltransferase epsilon (AGPAT5)
4. Cytidine triphosphate + PA(a-13:0/i-17:0) => Pyrophosphate + CDP-DG(a-13:0/i-17:0); catalyst: Phosphatidate cytidylyltransferase 2 (CDS2)
5. CDP-DG(a-13:0/i-17:0) + Glycerol 3-phosphate => PGP(a-13:0/i-17:0) + Cytidine monophosphate; catalyst: CDP-diacylglycerol--glycerol-3-phosphate 3-phosphatidyltransferase, mitochondrial (PGS1)

Proteins:
Glycerol-3-phosphate dehydrogenase [NAD(+)], cytoplasmic (GPD1, P21695); 1-Acyl-sn-glycerol-3-phosphate acyltransferase epsilon (AGPAT5, Q9NUQ2); Phosphatidate cytidylyltransferase 2 (CDS2, O95674); CDP-diacylglycerol--glycerol-3-phosphate 3-phosphatidyltransferase, mitochondrial (PGS1, Q32NB8); Phosphatidylglycerophosphatase and protein-tyrosine phosphatase 1 (PTPMT1, Q8WUK0); Cardiolipin synthase (CRLS1, Q9UJA2); Glycerol-3-phosphate acyltransferase

Genes in the diagram:
GPAM

Metabolites:
Anteisotridecanoyl-CoA; CDP-DG(a-13:0/i-17:0); CDP-DG(a-25:0/i-14:0); Coenzyme A; Cytidine monophosphate; Cytidine triphosphate; Dihydroxyacetone phosphate; Glycerol 3-phosphate; Hydrogen Ion; Isoheptadecanoyl-CoA; LysoPA(a-13:0/0:0); NAD; NADH; PA(a-13:0/i-17:0); PG(16:0/16:0); PGP(a-13:0/i-17:0); Phosphate; Pyrophosphate; Water

References:
PMID 16678169, PMID 21173190, PMID 22409430, PMID 16460752, PMID 24549054, PMID 7772607, PMID 14702039, PMID 17974005